A KEGG organism pathway
Organism: Mucilaginibacter aureus (Prokaryotes > Bacteria > Bacteroidota > Mucilaginibacter)
The steps and any description are KEGG's general ones. This genome's genes are matched to them by orthology.
Only part of this genome's gene assignments is listed here.

[Reaction sequence 1 (genes listed for only part of it)]
1) Pyruvate => (R)-2-Methylmalate. Reaction R07399.
2) (R)-2-Methylmalate => 2-Methylmaleate. (R)-2-Methylmalate <=> 2-Methylmaleate + H2O (R03896, EC 4.2.1.35). Catalysed by 3-isopropylmalate/(R)-2-methylmalate dehydratase small subunit: leuD (ACFGVR_23440).
3) 2-Methylmaleate => D-erythro-3-Methylmalate. 2-Methylmaleate + H2O <=> D-erythro-3-Methylmalate (R03898, EC 4.2.1.35). Catalysed by 3-isopropylmalate/(R)-2-methylmalate dehydratase small subunit: leuD.
4) D-erythro-3-Methylmalate => 2-Oxobutanoate. 2-Oxobutanoate + CO2 + NADH + H+ <=> D-erythro-3-Methylmalate + NAD+ (R00994, EC 1.1.1.85). Catalysed by 3-isopropylmalate dehydrogenase: leuB (ACFGVR_23450).

[Further reactions]
Pyruvate => (S)-2-Acetolactate. (S)-2-Acetolactate + CO2 <=> 2 Pyruvate (R00226, EC 2.2.1.6). Catalysed by acetolactate synthase I/III small subunit: ilvN (ACFGVR_23415).
2-Oxobutanoate => (S)-2-Aceto-2-hydroxybutanoate. Pyruvate + 2-Oxobutanoate <=> (S)-2-Aceto-2-hydroxybutanoate + CO2 (R08648, EC 2.2.1.6). Catalysed by acetolactate synthase I/III small subunit: ilvN.
N-Acetyl-L-glutamate => N-Acetyl-L-glutamate 5-phosphate. ATP + N-Acetyl-L-glutamate <=> ADP + N-Acetyl-L-glutamate 5-phosphate (R02649, EC 2.7.2.8). Catalysed by acetylglutamate kinase: argB (ACFGVR_14410).
N-Acetyl-L-glutamate 5-phosphate => N-Acetyl-L-glutamate 5-semialdehyde. N-Acetyl-L-glutamate 5-semialdehyde + Orthophosphate + NADP+ <=> N-Acetyl-L-glutamate 5-phosphate + NADPH + H+ (R03443, EC 1.2.1.38). Catalysed by N-acetyl-gamma-glutamyl-phosphate reductase: argC (ACFGVR_14460).
alpha-Isopropylmalate => 2-Isopropylmaleate. alpha-Isopropylmalate <=> 2-Isopropylmaleate + H2O (R03968, EC 4.2.1.33). Catalysed by 3-isopropylmalate/(R)-2-methylmalate dehydratase small subunit: leuD.
2-Isopropylmaleate => (2R,3S)-3-Isopropylmalate. (2R,3S)-3-Isopropylmalate <=> 2-Isopropylmaleate + H2O (R04001, EC 4.2.1.33). Catalysed by 3-isopropylmalate/(R)-2-methylmalate dehydratase small subunit: leuD.
(2R,3S)-3-Isopropylmalate => (2S)-2-Isopropyl-3-oxosuccinate. (2R,3S)-3-Isopropylmalate + NAD+ <=> (2S)-2-Isopropyl-3-oxosuccinate + NADH + H+ (R04426, EC 1.1.1.85). Catalysed by 3-isopropylmalate dehydrogenase: leuB.
2-Oxoglutarate => Succinyl-CoA. 2-Oxoglutarate + CoA + NAD+ <=> Succinyl-CoA + CO2 + NADH + H+ (R08549, EC 1.2.1.105). Catalysed by dihydrolipoyl dehydrogenase: lpdA (ACFGVR_08085), lpdA (ACFGVR_11965).
2-Oxoadipate => Glutaryl-CoA. 2-Oxoadipate + CoA + NAD+ <=> Glutaryl-CoA + CO2 + NADH + H+ (R01933, EC 1.2.1.-). Catalysed by dihydrolipoyl dehydrogenase: lpdA.
Pyruvate => Acetyl-CoA. Pyruvate + CoA + NAD+ <=> Acetyl-CoA + CO2 + NADH + H+ (R00209, EC 1.2.1.104). Catalysed by dihydrolipoyl dehydrogenase: lpdA.
3-Methyl-2-oxobutanoic acid => 2-Methylpropanoyl-CoA. 3-Methyl-2-oxobutanoic acid + CoA + NAD+ <=> 2-Methylpropanoyl-CoA + CO2 + NADH + H+ (R01210, EC 1.2.1.25). Catalysed by dihydrolipoyl dehydrogenase: lpdA.
(S)-3-Methyl-2-oxopentanoic acid => (S)-2-Methylbutanoyl-CoA. (S)-3-Methyl-2-oxopentanoic acid + CoA + NAD+ <=> (S)-2-Methylbutanoyl-CoA + CO2 + NADH + H+ (R03171, EC 1.2.1.25). Catalysed by dihydrolipoyl dehydrogenase: lpdA.
alpha-Isopropylmalate => (2R,3S)-3-Isopropylmalate. (2R,3S)-3-Isopropylmalate <=> alpha-Isopropylmalate (R10170, EC 4.2.1.33). Catalysed by 3-isopropylmalate/(R)-2-methylmalate dehydratase small subunit: leuD.
(2R,3S)-3-Isopropylmalate => 4-Methyl-2-oxopentanoate. (2R,3S)-3-Isopropylmalate + NAD+ <=> 4-Methyl-2-oxopentanoate + CO2 + NADH + H+ (R10052, EC 1.1.1.85). Catalysed by 3-isopropylmalate dehydrogenase: leuB.
4-Methyl-2-oxopentanoate => 3-Methylbutanoyl-CoA. 4-Methyl-2-oxopentanoate + CoA + NAD+ <=> 3-Methylbutanoyl-CoA + CO2 + NADH + H+ (R01651, EC 1.2.1.25). Catalysed by dihydrolipoyl dehydrogenase: lpdA.

The pathway described above: 2-Oxocarboxylic acid metabolism - Mucilaginibacter aureus
KEGG pathway maue01210
Class: Pathway map

[Modules complete in this genome]
Citrate cycle, second carbon oxidation, 2-oxoglutarate => oxaloacetate (M00011)
Isoleucine biosynthesis, pyruvate => 2-oxobutanoate (M00535)
